One subsystem of Enterobacter_3 (cgj-tang/MAMBO_MCMC_run), a genome-scale metabolic model of Enterobacter sp. 638: 4 reactions and 4 genes.
The model file names no subsystems; reactions are grouped by the subsystem or pathway that their identifiers have in BiGG, VMH, KEGG or MetaCyc, so a group may be only a fragment of its pathway.

1. Palmitoyl-CoA:retinol O-acyltransferase, EC 2.3.1.76
   Palmitoyl-CoA + Retinol ⇌ CoA + Retinol palmitate  (cytosol_0)
   Genes: fig|399742.10.peg.2991

2. Acyl-CoA:retinol O-acyltransferase, EC 2.3.1.76
   Retinol + Acyl-CoA ⇌ CoA + H+ + Retinyl ester  (cytosol_0)
   Genes: fig|399742.10.peg.2991

3. Retinol:NAD+ oxidoreductase, EC 1.1.1.1, 1.1.1.105
   NAD + Retinol ⇌ NADH + H+ + Retinal  (cytosol_0)
   Genes: (fig|399742.10.peg.2446) or (fig|399742.10.peg.265) or (fig|399742.10.peg.3812)

4. Palmitoyl-CoA:retinol O-acyltransferase, EC 2.3.1.76
   Palmitoyl-CoA + 11-cis-Retinol ⇌ CoA + 11-cis-Retinyl palmitate  (cytosol_0)
   Genes: fig|399742.10.peg.2991

Genes: fig|399742.10.peg.2991, fig|399742.10.peg.2446, fig|399742.10.peg.265, fig|399742.10.peg.3812

Subsystem: Retinol metabolism